UTI89 (PaulineGHG/aucomana): glycolate and glyoxylate degradation I
Organism: an organism or community that the file does not name
4 reactions and 10 genes.

1. glycerate kinase 1
   D-glycerate + ATP → H+ + 2-phospho-D-glycerate + ADP  (cytosol)
   Genes: (UTI89_C3555) or (UTI89_C5029 and UTI89_C0542)

2. glycolate oxidase subunit D
   an oxidized unknown electron carrier + glycolate → a reduced unknown two electron carrier + glyoxylate  (cytosol)
   Genes: UTI89_C3394

3. glyoxylate carboligase
   H+ + 2 glyoxylate → CO2 + tartronate semialdehyde  (cytosol)
   Genes: (UTI89_C5032 and UTI89_C0536) or (UTI89_C0440)

4. 2-hydroxy-3-oxopropionate reductase
   D-glycerate + NAD+ ⇌ H+ + tartronate semialdehyde + NADH  (cytosol)
   Genes: (UTI89_C0538 and UTI89_C5030) or (UTI89_C3556)